Organism: Bos taurus
Category: Metabolite Pathway / Metabolic
Propagated by homology from SMP0021672

Summary:
A triglyceride (TG, triacylglycerol, TAG, or triacylglyceride) is an ester derived from glycerol and three fatty acids. Triglycerides are the main constituents of body fat in humans and other animals, as well as vegetable fat. They are also present in the blood to enable the bidirectional transference of adipose fat and blood glucose from the liver, and are a major component of human skin oils. (Wikipedia) De novo biosynthesis of triglycerides is also known as the phosphatidic acid pathway, and it is mainly associated with the liver and adipose tissue. All membrane-localized enzymes are coloured dark green in the image. First, dihydroxyacetone phosphate (or glycerone phosphate) from glycolysis is used by the cytosolic enzyme glycerol-3-phosphate dehydrogenase [NAD(+)] to synthesize sn-glycerol 3-phosphate. Second, the mitochondrial outer membrane enzyme glycerol-3-phosphate acyltransferase esterifies an acyl-group to the sn-1 position of sn-glycerol 3-phosphate to form 1-acyl-sn-glycerol 3-phosphate (lysophosphatidic acid or LPA). The next three steps are localized to the endoplasmic reticulum membrane. The enzyme 1-acyl-sn-glycerol-3-phosphate acyltransferase converts LPA into phosphatidic acid (1,2-diacyl-sn-glycerol 3-phosphate) by esterifying an acyl-group to the sn-2 position of the glycerol backbone. Next, magnesium-dependent phosphatidate phosphatase catalyzes the conversion of phosphatidic acid into diacylglycerol. Last, the enzyme diacylglycerol O-acyltransferase synthesizes triacylglycerol from diacylglycerol and a fatty acyl-CoA.

References:
PMID 16305752, PMID 16276094, PMID 11860120, PMID 19393038, PMID 11827942, PMID 12077321

Pathway: De Novo Triacylglycerol Biosynthesis TG(18:1(11Z)/14:0/22:4(7Z,10Z,13Z,16Z)) (SMP0154704)